Galactose metabolism in Staphylococcus aureus subsp aureus NCTC 8325
Subsystem of EMBL GEMs Staphylococcus aureus subsp aureus NCTC 8325, a genome-scale metabolic model of Staphylococcus aureus subsp aureus NCTC 8325. It holds 3 reactions and 3 genes.
The model file names no subsystems; reactions are grouped by the subsystem or pathway that their identifiers have in BiGG, VMH, KEGG or MetaCyc, so a group may be only a fragment of its pathway.

1. 6-phospho-beta-galactosidase (6PGALSZ)
   H2O + Lactose-6-phosphate -> D-Glucose + D-Galactose 6-phosphate  (cytosol)
   Genes: YP_500916.1

2. Galactose-6-phosphate isomerase (GAL6PI)
   D-Galactose 6-phosphate <-> D-Tagatose 6-phosphate  (cytosol)
   Genes: YP_500921.1 and YP_500922.1

3. Galactose 1 phosphate uridylyltransferase (GALT), EC 2.7.7.64
   Alpha-D-Galactose 1-phosphate + H+ + UTP <-> Diphosphate + UDPgalactose  (cytosol)